A KEGG organism pathway
Organism: Synechococcus sp. CC9902 (Prokaryotes > Bacteria > Cyanobacteriota > Synechococcus)
Derived from the reference map by orthology, which does not show that the pathway is active here.

[Reactions]
L-Asparagine => L-Aspartate. L-Asparagine + H2O <=> L-Aspartate + Ammonia (R00485, EC 3.5.1.1). Catalysed by L-asparaginase: Syncc9902_2132, Syncc9902_0840.
3-Cyano-L-alanine => gamma-Glutamyl-beta-cyanoalanine. 3-Cyano-L-alanine + L-Glutamate <=> gamma-Glutamyl-beta-cyanoalanine + H2O (R03970, EC 2.3.2.2). Catalysed by gamma-glutamyltranspeptidase / glutathione hydrolase: Syncc9902_0798.
3-Aminopropiononitrile => gamma-Glutamyl-beta-aminopropiononitrile. 3-Aminopropiononitrile + L-Glutamate <=> gamma-Glutamyl-beta-aminopropiononitrile + H2O (R03971, EC 2.3.2.2). Catalysed by gamma-glutamyltranspeptidase / glutathione hydrolase: Syncc9902_0798.
Dhurrin => (S)-4-Hydroxymandelonitrile. Dhurrin + H2O <=> (S)-4-Hydroxymandelonitrile + beta-D-Glucose (R10035, EC 3.2.1.21). Catalysed by beta-glucosidase: Syncc9902_0340.
Glycine <=> L-Serine. 5,10-Methylenetetrahydrofolate + Glycine + H2O <=> Tetrahydrofolate + L-Serine (R00945, EC 2.1.2.1). Catalysed by glycine hydroxymethyltransferase: Syncc9902_2091.
Prunasin => Mandelonitrile. Prunasin + H2O <=> Mandelonitrile + D-Glucose (R02558, EC 3.2.1.21). Catalysed by beta-glucosidase: Syncc9902_0340.
Amygdalin => Prunasin. Prunasin + D-Glucose <=> Amygdalin + H2O (R02985, EC 3.2.1.21). Catalysed by beta-glucosidase: Syncc9902_0340.
Lotaustralin => (2R)-2-Hydroxy-2-methylbutanenitrile. Lotaustralin + H2O <=> (2R)-2-Hydroxy-2-methylbutanenitrile + beta-D-Glucose (R10039, EC 3.2.1.21). Catalysed by beta-glucosidase: Syncc9902_0340.
Linamarin => Acetone cyanohydrin. Linamarin + H2O <=> Acetone cyanohydrin + beta-D-Glucose (R10040, EC 3.2.1.21). Catalysed by beta-glucosidase: Syncc9902_0340.

This pathway is Cyanoamino acid metabolism - Synechococcus sp. CC9902.
KEGG pathway sye00460
Class: Metabolism > Metabolism of other amino acids
